Cardiolipin Biosynthesis CL(i-15:0/17:0/22:0/22:0) (SMP0237679, PW239425)

Organism: Homo sapiens
Category: Metabolite Pathway / Metabolic

Summary:
Cardiolipin (CL) is an important component of the inner mitochondrial membrane where it constitutes about 20% of the total lipid composition. It is essential for the optimal function of numerous enzymes that are involved in mitochondrial energy metabolism (Wikipedia). Cardiolipin biosynthesis occurs mainly in the mitochondria, but there also exists an alternative synthesis route for CDP-diacylglycerol that takes place in the endoplasmic reticulum. This second route may supplement this pathway. All membrane-localized enzymes are coloured dark green in the image. First, dihydroxyacetone phosphate (or glycerone phosphate) from glycolysis is used by the cytosolic enzyme glycerol-3-phosphate dehydrogenase [NAD(+)] to synthesize sn-glycerol 3-phosphate. Second, the mitochondrial outer membrane enzyme glycerol-3-phosphate acyltransferase esterifies an acyl-group to the sn-1 position of sn-glycerol 3-phosphate to form 1-acyl-sn-glycerol 3-phosphate (lysophosphatidic acid or LPA). Third, the enzyme 1-acyl-sn-glycerol-3-phosphate acyltransferase converts LPA into phosphatidic acid (PA or 1,2-diacyl-sn-glycerol 3-phosphate) by esterifying an acyl-group to the sn-2 position of the glycerol backbone. PA is then transferred to the inner mitochondrial membrane to continue cardiolipin synthesis. Fourth, magnesium-dependent phosphatidate cytidylyltransferase catalyzes the conversion of PA into CDP-diacylglycerol. Fifth, CDP-diacylglycerol--glycerol-3-phosphate 3-phosphatidyltransferase synthesizes phosphatidylglycerophosphate (PGP). Sixth, phosphatidylglycerophosphatase and protein-tyrosine phosphatase dephosphorylates PGP to form phosphatidylglycerol (PG). Last, cardiolipin synthase catalyzes the synthesis of cardiolipin by transferring a phosphatidyl group from a second CDP-diacylglycerol to PG. It requires a divalent metal cation cofactor.

Reactions among these elements:
1. Dihydroxyacetone phosphate + NADH => Glycerol 3-phosphate + NAD; enzyme: Glycerol-3-phosphate dehydrogenase [NAD(+)], cytoplasmic (GPD1)
2. Isopentadecanoyl-CoA + Glycerol 3-phosphate => Coenzyme A + LysoPA(i-15:0/0:0); enzyme: Glycerol-3-phosphate acyltransferase

Proteins:
Glycerol-3-phosphate dehydrogenase [NAD(+)], cytoplasmic (GPD1, P21695); 1-Acyl-sn-glycerol-3-phosphate acyltransferase epsilon (AGPAT5, Q9NUQ2); Phosphatidate cytidylyltransferase 2 (CDS2, O95674); CDP-diacylglycerol--glycerol-3-phosphate 3-phosphatidyltransferase, mitochondrial (PGS1, Q32NB8); Phosphatidylglycerophosphatase and protein-tyrosine phosphatase 1 (PTPMT1, Q8WUK0); Cardiolipin synthase (CRLS1, Q9UJA2); Glycerol-3-phosphate acyltransferase

Genes in the diagram:
GPAM

Metabolites:
CDP-DG(22:0/22:0); Coenzyme A; Cytidine monophosphate; Cytidine triphosphate; Dihydroxyacetone phosphate; Glycerol 3-phosphate; Heptadecanoyl-CoA; Hydrogen Ion; Isopentadecanoyl-CoA; LysoPA(i-15:0/0:0); NAD; NADH; PG(16:0/16:0); Phosphate; Pyrophosphate; Water

References:
PMID 16678169, PMID 21173190, PMID 22409430, PMID 18238778, PMID 24549054, PMID 7772607, PMID 14702039, PMID 17974005